Cardiolipin Biosynthesis CL(18:4(6Z,9Z,12Z,15Z)/18:2(9Z,12Z)/18:4(6Z,9Z,12Z,15Z)/22:5(4Z,7Z,10Z,13Z,16Z)) (SMP0219921)

Organism: Homo sapiens
Category: Metabolite Pathway / Metabolic

Summary:
Cardiolipin (CL) is an important component of the inner mitochondrial membrane where it constitutes about 20% of the total lipid composition. It is essential for the optimal function of numerous enzymes that are involved in mitochondrial energy metabolism (Wikipedia). Cardiolipin biosynthesis occurs mainly in the mitochondria, but there also exists an alternative synthesis route for CDP-diacylglycerol that takes place in the endoplasmic reticulum. This second route may supplement this pathway. All membrane-localized enzymes are coloured dark green in the image. First, dihydroxyacetone phosphate (or glycerone phosphate) from glycolysis is used by the cytosolic enzyme glycerol-3-phosphate dehydrogenase [NAD(+)] to synthesize sn-glycerol 3-phosphate. Second, the mitochondrial outer membrane enzyme glycerol-3-phosphate acyltransferase esterifies an acyl-group to the sn-1 position of sn-glycerol 3-phosphate to form 1-acyl-sn-glycerol 3-phosphate (lysophosphatidic acid or LPA). Third, the enzyme 1-acyl-sn-glycerol-3-phosphate acyltransferase converts LPA into phosphatidic acid (PA or 1,2-diacyl-sn-glycerol 3-phosphate) by esterifying an acyl-group to the sn-2 position of the glycerol backbone. PA is then transferred to the inner mitochondrial membrane to continue cardiolipin synthesis. Fourth, magnesium-dependent phosphatidate cytidylyltransferase catalyzes the conversion of PA into CDP-diacylglycerol. Fifth, CDP-diacylglycerol--glycerol-3-phosphate 3-phosphatidyltransferase synthesizes phosphatidylglycerophosphate (PGP). Sixth, phosphatidylglycerophosphatase and protein-tyrosine phosphatase dephosphorylates PGP to form phosphatidylglycerol (PG). Last, cardiolipin synthase catalyzes the synthesis of cardiolipin by transferring a phosphatidyl group from a second CDP-diacylglycerol to PG. It requires a divalent metal cation cofactor.

Proteins:
Glycerol-3-phosphate dehydrogenase [NAD(+)], cytoplasmic (GPD1, P21695); 1-Acyl-sn-glycerol-3-phosphate acyltransferase epsilon (AGPAT5, Q9NUQ2); Phosphatidate cytidylyltransferase 2 (CDS2, O95674); CDP-diacylglycerol--glycerol-3-phosphate 3-phosphatidyltransferase, mitochondrial (PGS1, Q32NB8); Phosphatidylglycerophosphatase and protein-tyrosine phosphatase 1 (PTPMT1, Q8WUK0); Cardiolipin synthase (CRLS1, Q9UJA2); Glycerol-3-phosphate acyltransferase

Genes in the diagram:
GPAM

Metabolites:
Coenzyme A; Cytidine monophosphate; Cytidine triphosphate; Dihydroxyacetone phosphate; Glycerol 3-phosphate; Hydrogen Ion; Linoleoyl-CoA; LysoPA(18:4(6Z,9Z,12Z,15Z)/0:0); NAD; NADH; PA(18:4(6Z,9Z,12Z,15Z)/18:2(9Z,12Z)); PG(16:0/16:0); Phosphate; Pyrophosphate; Stearidonoyl-CoA; Water

Reactions among these elements:
1. Dihydroxyacetone phosphate + NADH => Glycerol 3-phosphate + NAD; enzyme: Glycerol-3-phosphate dehydrogenase [NAD(+)], cytoplasmic (GPD1)
2. Stearidonoyl-CoA + Glycerol 3-phosphate => Coenzyme A + LysoPA(18:4(6Z,9Z,12Z,15Z)/0:0); enzyme: Glycerol-3-phosphate acyltransferase (GPAM)

References:
PMID 16678169, PMID 21173190, PMID 22409430, PMID 18238778, PMID 16460752, PMID 24549054, PMID 7772607, PMID 14702039, PMID 17974005